# Carbon metabolism - Salmonella enterica subsp. enterica serovar Typhi CT18
KEGG pathway sty01200
Organism: Salmonella enterica subsp. enterica serovar Typhi CT18 (Prokaryotes > Bacteria > Enterobacteria > Salmonella)
The steps and any description are KEGG's general ones. This genome's genes are matched to them by orthology.
Class: Pathway map

Carbon metabolism is the most basic aspect of life. This map presents an overall view of central carbon metabolism, where the number of carbons is shown for each compound denoted by a circle, excluding a cofactor (CoA, CoM, THF, or THMPT) that is replaced by an asterisk. The map contains carbon utilization pathways of glycolysis (map00010), pentose phosphate pathway (map00030), and citrate cycle (map00020), and six known carbon fixation pathways (map00710 and map00720) as well as some pathways of methane metabolism (map00680). The six carbon fixation pathways are: (1) reductive pentose phosphate cycle (Calvin cycle) in plants and cyanobacteria that perform oxygenic photosynthesis, (2) reductive citrate cycle in photosynthetic green sulfur bacteria and some chemolithoautotrophs, (3) 3-hydroxypropionate bi-cycle in photosynthetic green nonsulfur bacteria, two variants of 4-hydroxybutyrate pathways in Crenarchaeota called (4) hydroxypropionate-hydroxybutyrate cycle and (5) dicarboxylate-hydroxybutyrate cycle, and (6) reductive acetyl-CoA pathway in methanogenic bacteria.

[Pentose phosphate pathway (Pentose phosphate cycle) (module M00004, complete in this genome)]
1) beta-D-Glucose 6-phosphate => D-Glucono-1,5-lactone 6-phosphate. beta-D-Glucose 6-phosphate + NADP+ <=> D-Glucono-1,5-lactone 6-phosphate + NADPH + H+ (R02736, EC 1.1.1.363, 1.1.1.49). Catalysed by glucose-6-phosphate 1-dehydrogenase: zwf (STY2094). Alternatively: beta-D-Glucose 6-phosphate + NAD+ <=> D-Glucono-1,5-lactone 6-phosphate + NADH + H+ (R10907, EC 1.1.1.363). Catalysed by glucose-6-phosphate 1-dehydrogenase: zwf.
2) D-Glucono-1,5-lactone 6-phosphate => 6-Phospho-D-gluconate. D-Glucono-1,5-lactone 6-phosphate + H2O <=> 6-Phospho-D-gluconate (R02035, EC 3.1.1.31). Catalysed by 6-phosphogluconolactonase: ybhE (STY0818).
3) 6-Phospho-D-gluconate => D-Ribulose 5-phosphate. 6-Phospho-D-gluconate + NADP+ <=> D-Ribulose 5-phosphate + CO2 + NADPH + H+ (R01528, EC 1.1.1.44). Catalysed by 6-phosphogluconate dehydrogenase: gnd (STY2290). Alternatively: 6-Phospho-D-gluconate + NAD+ <=> D-Ribulose 5-phosphate + CO2 + NADH + H+ (R10221, EC 1.1.1.343). Catalysed by 6-phosphogluconate dehydrogenase: gnd.
4) D-Ribulose 5-phosphate <=> D-Xylulose 5-phosphate (R01529, EC 5.1.3.1). Catalysed by ribulose-phosphate 3-epimerase: STY3790, rpe (STY4313).
5) From the product of step 3: D-Ribulose 5-phosphate <=> D-Ribose 5-phosphate. D-Ribose 5-phosphate <=> D-Ribulose 5-phosphate (R01056, EC 5.3.1.6). Catalysed by ribose 5-phosphate isomerase A: rpiA (STY3219).
6) D-Ribose 5-phosphate + D-Xylulose 5-phosphate <=> Sedoheptulose 7-phosphate + D-Glyceraldehyde 3-phosphate. Sedoheptulose 7-phosphate + D-Glyceraldehyde 3-phosphate <=> D-Ribose 5-phosphate + D-Xylulose 5-phosphate (R01641, EC 2.2.1.1). Catalysed by transketolase: STY2570, STY2571, tktB (STY2711), tktA (STY3236).
7) Sedoheptulose 7-phosphate + D-Glyceraldehyde 3-phosphate <=> D-Erythrose 4-phosphate + D-Fructose 6-phosphate (R08575, EC 2.2.1.2). Catalysed by transaldolase: talB (STY0007), talA (STY2710).
8) D-Erythrose 4-phosphate + D-Xylulose 5-phosphate <=> D-Fructose 6-phosphate + D-Glyceraldehyde 3-phosphate. D-Fructose 6-phosphate + D-Glyceraldehyde 3-phosphate <=> D-Erythrose 4-phosphate + D-Xylulose 5-phosphate (R01067, EC 2.2.1.1). Catalysed by transketolase: STY2570, STY2571, tktB, tktA.
9) D-Fructose 6-phosphate <=> alpha-D-Glucose 6-phosphate. alpha-D-Glucose 6-phosphate <=> D-Fructose 6-phosphate (R13199, EC 5.3.1.9). Catalysed by glucose-6-phosphate isomerase: pgi (STY4417).
10) alpha-D-Glucose 6-phosphate <=> beta-D-Glucose 6-phosphate (R02739, EC 5.3.1.9). Catalysed by glucose-6-phosphate isomerase: pgi.

[Glycolysis (Embden-Meyerhof pathway), glucose => pyruvate (module M00001, complete in this genome)]
1) alpha-D-Glucose => alpha-D-Glucose 6-phosphate. ATP + alpha-D-Glucose <=> ADP + alpha-D-Glucose 6-phosphate (R01786, EC 2.7.1.2). Catalysed by glucokinase: glk (STY2644).
2) alpha-D-Glucose 6-phosphate <=> D-Fructose 6-phosphate. Reaction R13199 (pgi), as in step 9 of module M00004.
3) D-Fructose 6-phosphate => D-Fructose 1,6-bisphosphate. ATP + D-Fructose 6-phosphate <=> ADP + D-Fructose 1,6-bisphosphate (R00756, EC 2.7.1.11). Catalysed by 6-phosphofructokinase 1: pfkA (STY3809); 6-phosphofructokinase 2: pfkB (STY1785).
4) D-Fructose 1,6-bisphosphate <=> Glycerone phosphate + D-Glyceraldehyde 3-phosphate (R01068, EC 4.1.2.13). Catalysed by fructose-bisphosphate aldolase, class II: fba (STY3226); fructose-bisphosphate aldolase, class I: fbaB (STY2370).
5) Glycerone phosphate <=> D-Glyceraldehyde 3-phosphate. D-Glyceraldehyde 3-phosphate <=> Glycerone phosphate (R01015, EC 5.3.1.1). Catalysed by triosephosphate isomerase (TIM): tpiA (STY3789).
6) D-Glyceraldehyde 3-phosphate <=> 3-Phospho-D-glyceroyl phosphate. D-Glyceraldehyde 3-phosphate + Orthophosphate + NAD+ <=> 3-Phospho-D-glyceroyl phosphate + NADH + H+ (R01061, EC 1.2.1.12). Catalysed by glyceraldehyde 3-phosphate dehydrogenase (phosphorylating): gapA (STY1825).
7) 3-Phospho-D-glyceroyl phosphate <=> 3-Phospho-D-glycerate. ATP + 3-Phospho-D-glycerate <=> ADP + 3-Phospho-D-glyceroyl phosphate (R01512, EC 2.7.2.3). Catalysed by phosphoglycerate kinase: pgk (STY3227).
8) 3-Phospho-D-glycerate <=> 2-Phospho-D-glycerate. 2-Phospho-D-glycerate <=> 3-Phospho-D-glycerate (R01518, EC 5.4.2.11, 5.4.2.12). Catalysed by 2,3-bisphosphoglycerate-dependent phosphoglycerate mutase: gpmA (STY0804); 2,3-bisphosphoglycerate-independent phosphoglycerate mutase: STY4091; 2,3-bisphosphoglycerate-dependent phosphoglycerate mutase: gpmB (STY4932).
9) 2-Phospho-D-glycerate <=> Phosphoenolpyruvate. 2-Phospho-D-glycerate <=> Phosphoenolpyruvate + H2O (R00658, EC 4.2.1.11). Catalysed by enolase 1/2/3: eno (STY3081).
10) Phosphoenolpyruvate => Pyruvate. ATP + Pyruvate <=> ADP + Phosphoenolpyruvate (R00200, EC 2.7.1.40). Catalysed by pyruvate kinase: pykF (STY1744), pykA (STY2096).

[Citrate cycle (TCA cycle, Krebs cycle) (module M00009, complete in this genome)]
1) Acetyl-CoA + Oxaloacetate <=> Citrate. Citrate + CoA <=> Acetyl-CoA + H2O + Oxaloacetate (R00351, EC 2.3.3.1, 2.3.3.5). Catalysed by citrate synthase: gltA (STY0773); 2-methylcitrate synthase: prpC (STY0401).
2) Citrate => Isocitrate. Citrate <=> cis-Aconitate + H2O (R01325, EC 4.2.1.3). Catalysed by aconitate hydratase: acnA (STY1339); aconitate hydratase 2 / 2-methylisocitrate dehydratase: acnB (STY0181). Then: Isocitrate <=> cis-Aconitate + H2O (R01900, EC 4.2.1.3). Catalysed by aconitate hydratase: acnA; aconitate hydratase 2 / 2-methylisocitrate dehydratase: acnB. Alternatively: Citrate <=> Isocitrate (R01324, EC 4.2.1.3). Catalysed by aconitate hydratase: acnA; aconitate hydratase 2 / 2-methylisocitrate dehydratase: acnB.
3) Isocitrate => 2-Oxoglutarate. Isocitrate + NADP+ <=> Oxalosuccinate + NADPH + H+ (R01899, EC 1.1.1.42). Catalysed by isocitrate dehydrogenase: icdA (STY1278). Then: Oxalosuccinate <=> 2-Oxoglutarate + CO2 (R00268, EC 1.1.1.42). Catalysed by isocitrate dehydrogenase: icdA. Alternatively: Isocitrate + NADP+ <=> 2-Oxoglutarate + CO2 + NADPH + H+ (R00267, EC 1.1.1.42). Catalysed by isocitrate dehydrogenase: icdA.
4) 2-Oxoglutarate + Enzyme N6-(lipoyl)lysine => [Dihydrolipoyllysine-residue succinyltransferase] S-succinyldihydrolipoyllysine. 2-Oxoglutarate + Thiamin diphosphate <=> 3-Carboxy-1-hydroxypropyl-ThPP + CO2 (R00621, EC 1.2.4.2). Catalysed by 2-oxoglutarate dehydrogenase E1 component: sucA (STY0779). Then: 3-Carboxy-1-hydroxypropyl-ThPP + Enzyme N6-(lipoyl)lysine <=> [Dihydrolipoyllysine-residue succinyltransferase] S-succinyldihydrolipoyllysine + Thiamin diphosphate (R03316, EC 1.2.4.2). Catalysed by 2-oxoglutarate dehydrogenase E1 component: sucA. Alternatively: 2-Oxoglutarate + Enzyme N6-(lipoyl)lysine <=> [Dihydrolipoyllysine-residue succinyltransferase] S-succinyldihydrolipoyllysine + CO2 (R01700, EC 1.2.4.2). Catalysed by 2-oxoglutarate dehydrogenase E1 component: sucA.
5) [Dihydrolipoyllysine-residue succinyltransferase] S-succinyldihydrolipoyllysine => Succinyl-CoA + Enzyme N6-(dihydrolipoyl)lysine. Succinyl-CoA + Enzyme N6-(dihydrolipoyl)lysine <=> CoA + [Dihydrolipoyllysine-residue succinyltransferase] S-succinyldihydrolipoyllysine (R02570, EC 2.3.1.61). Catalysed by 2-oxoglutarate dehydrogenase E2 component (dihydrolipoamide succinyltransferase): sucB (STY0780).
6) Enzyme N6-(dihydrolipoyl)lysine => Enzyme N6-(lipoyl)lysine. Enzyme N6-(dihydrolipoyl)lysine + NAD+ <=> Enzyme N6-(lipoyl)lysine + NADH + H+ (R07618, EC 1.8.1.4). Catalysed by dihydrolipoyl dehydrogenase: lpdA (STY0177).
7) Succinyl-CoA <=> Succinate. ATP + Succinate + CoA <=> ADP + Orthophosphate + Succinyl-CoA (R00405, EC 6.2.1.5). Catalysed by succinyl-CoA synthetase alpha subunit: sucD (STY0782); succinyl-CoA synthetase beta subunit: sucC (STY0781).
8) Succinate <=> Fumarate. Quinone + Succinate <=> Hydroquinone + Fumarate (R02164, EC 1.3.5.1). Catalysed by succinate dehydrogenase flavoprotein subunit: sdhA (STY0777); succinate dehydrogenase iron-sulfur subunit: sdhB (STY0778); succinate dehydrogenase cytochrome b subunit: sdhC (STY0775); succinate dehydrogenase membrane anchor subunit: sdhD (STY0776); succinate dehydrogenase flavoprotein subunit: frdA (STY4703); succinate dehydrogenase iron-sulfur subunit: frdB (STY4702); succinate dehydrogenase subunit C: frdC (STY4701); succinate dehydrogenase subunit D: frdD (STY4700).
9) Fumarate <=> (S)-Malate. (S)-Malate <=> Fumarate + H2O (R01082, EC 4.2.1.2). Catalysed by fumarate hydratase, class I: fumA (STY1654), fumB (STY4499); fumarate hydratase, class II: fumC (STY1653).
10) (S)-Malate <=> Oxaloacetate. (S)-Malate + NAD+ <=> Oxaloacetate + NADH + H+ (R00342, EC 1.1.1.37). Catalysed by malate dehydrogenase: mdh (STY3539).

[Methylcitrate cycle (module M00982, complete in this genome)]
1) Oxaloacetate + Propanoyl-CoA <=> 2-Methylcitrate. 2-Methylcitrate + CoA <=> Propanoyl-CoA + Oxaloacetate + H2O (R00931, EC 2.3.3.5). Catalysed by 2-methylcitrate synthase: prpC.
2) 2-Methylcitrate => 2-Methyl-trans-aconitate. Reaction R11263. No gene is listed for this step.
3) 2-Methyl-trans-aconitate => (Z)-But-2-ene-1,2,3-tricarboxylate. Reaction R11264. No gene is listed for this step.
  Alternative to steps 2-3: 2-Methylcitrate => (Z)-But-2-ene-1,2,3-tricarboxylate. 2-Methylcitrate <=> (Z)-But-2-ene-1,2,3-tricarboxylate + H2O (R04424, EC 4.2.1.79). Catalysed by 2-methylcitrate dehydratase: prpD (STY0402).
4) (Z)-But-2-ene-1,2,3-tricarboxylate <=> (2S,3R)-3-Hydroxybutane-1,2,3-tricarboxylate. (2S,3R)-3-Hydroxybutane-1,2,3-tricarboxylate <=> (Z)-But-2-ene-1,2,3-tricarboxylate + H2O (R04425, EC 4.2.1.99). Catalysed by aconitate hydratase 2 / 2-methylisocitrate dehydratase: acnB; aconitate hydratase A / 2-methylisocitrate dehydratase: acnA.
5) (2S,3R)-3-Hydroxybutane-1,2,3-tricarboxylate <=> Succinate. (2S,3R)-3-Hydroxybutane-1,2,3-tricarboxylate <=> Pyruvate + Succinate (R00409, EC 4.1.3.30). Catalysed by isocitrate/methylisocitrate lyase: aceA (STY4402); methylisocitrate lyase: prpB (STY0400).
6) Succinate <=> Fumarate. Reaction R02164 (sdhA, sdhB, sdhC, sdhD, frdA, frdB, frdC, frdD), as in step 8 of module M00009.
7) Fumarate <=> (S)-Malate. Reaction R01082 (fumA, fumB, fumC), as in step 9 of module M00009.
8) (S)-Malate <=> Oxaloacetate. Reaction R00342 (mdh), as in step 10 of module M00009.

[Glyoxylate cycle (module M00012, complete in this genome)]
1) Acetyl-CoA + Oxaloacetate <=> Citrate. Reaction R00351 (gltA, prpC), as in step 1 of module M00009.
2) Citrate => cis-Aconitate. Reaction R01325 (acnA, acnB), as in step 2 of module M00009.
3) cis-Aconitate => Isocitrate. Reaction R01900 (acnA, acnB), as in step 2 of module M00009.
4) Isocitrate => Glyoxylate. Isocitrate <=> Succinate + Glyoxylate (R00479, EC 4.1.3.1). Catalysed by isocitrate/methylisocitrate lyase: aceA.
5) Acetyl-CoA + Glyoxylate <=> (S)-Malate. (S)-Malate + CoA <=> Acetyl-CoA + H2O + Glyoxylate (R00472, EC 2.3.3.9). Catalysed by malate synthase: aceB (STY4401).
6) (S)-Malate <=> Oxaloacetate. Reaction R00342 (mdh), as in step 10 of module M00009.

[Entner-Doudoroff pathway, glucose-6P => glyceraldehyde-3P + pyruvate (module M00008, complete in this genome)]
1) beta-D-Glucose 6-phosphate => D-Glucono-1,5-lactone 6-phosphate. Reaction R02736 (zwf), as in step 1 of module M00004.
2) D-Glucono-1,5-lactone 6-phosphate => 6-Phospho-D-gluconate. Reaction R02035 (ybhE), as in step 2 of module M00004.
3) 6-Phospho-D-gluconate => 2-Dehydro-3-deoxy-6-phospho-D-gluconate. 6-Phospho-D-gluconate <=> 2-Dehydro-3-deoxy-6-phospho-D-gluconate + H2O (R02036, EC 4.2.1.12). Catalysed by phosphogluconate dehydratase: edd (STY2093).
4) 2-Dehydro-3-deoxy-6-phospho-D-gluconate <=> D-Glyceraldehyde 3-phosphate + Pyruvate (R05605, EC 4.1.2.14). Catalysed by 2-dehydro-3-deoxyphosphogluconate aldolase / (4S)-4-hydroxy-2-oxoglutarate aldolase: eda (STY2091).

[Glycine cleavage system (module M00621, complete in this genome)]
1) Glycine + Lipoylprotein <=> [Protein]-S8-aminomethyldihydrolipoyllysine + CO2 (R03425, EC 1.4.4.2). Catalysed by glycine cleavage system P protein (glycine dehydrogenase): gcvP (STY3209).
2) [Protein]-S8-aminomethyldihydrolipoyllysine + Tetrahydrofolate <=> Dihydrolipoylprotein + 5,10-Methylenetetrahydrofolate + Ammonia (R04125, EC 2.1.2.10). Catalysed by glycine cleavage system T protein (aminomethyltransferase): gcvT (STY3211).
3) Dihydrolipoylprotein => Lipoylprotein. Dihydrolipoylprotein + NAD+ <=> Lipoylprotein + NADH + H+ (R03815, EC 1.8.1.4). Catalysed by dihydrolipoyl dehydrogenase: lpdA.
4) From the substrate of step 2: Glycine + Tetrahydrofolate => Ammonia + 5,10-Methylenetetrahydrofolate. Glycine + Tetrahydrofolate + NAD+ <=> 5,10-Methylenetetrahydrofolate + Ammonia + CO2 + NADH + H+ (R01221, EC 1.4.1.27). Catalysed by glycine cleavage system P protein (glycine dehydrogenase): gcvP; dihydrolipoyl dehydrogenase: lpdA; glycine cleavage system T protein (aminomethyltransferase): gcvT; glycine cleavage system H protein: gcvH (STY3210).

[Serine biosynthesis, glycerate-3P => serine (module M00020, complete in this genome)]
1) 3-Phospho-D-glycerate => 3-Phosphonooxypyruvate. 3-Phospho-D-glycerate + NAD+ <=> 3-Phosphonooxypyruvate + NADH + H+ (R01513, EC 1.1.1.95). Catalysed by D-3-phosphoglycerate dehydrogenase / 2-oxoglutarate reductase: serA (STY3218).
2) 3-Phosphonooxypyruvate => O-Phospho-L-serine. O-Phospho-L-serine + 2-Oxoglutarate <=> 3-Phosphonooxypyruvate + L-Glutamate (R04173, EC 2.6.1.52). Catalysed by phosphoserine aminotransferase: serC (STY0977).
3) O-Phospho-L-serine => L-Serine. O-Phospho-L-serine + H2O <=> L-Serine + Orthophosphate (R00582, EC 3.1.3.3). Catalysed by phosphoserine phosphatase: serB (STY4925).

[Pyruvate oxidation, pyruvate => acetyl-CoA (module M00307, complete in this genome)]
1) Pyruvate + Thiamin diphosphate => 2-(alpha-Hydroxyethyl)thiamine diphosphate. Pyruvate + Thiamin diphosphate <=> 2-(alpha-Hydroxyethyl)thiamine diphosphate + CO2 (R00014, EC 1.2.4.1). Catalysed by pyruvate dehydrogenase E1 component: aceE (STY0175).
2) 2-(alpha-Hydroxyethyl)thiamine diphosphate + Enzyme N6-(lipoyl)lysine <=> [Dihydrolipoyllysine-residue acetyltransferase] S-acetyldihydrolipoyllysine + Thiamin diphosphate (R03270, EC 1.2.4.1). Catalysed by pyruvate dehydrogenase E1 component: aceE.
3) [Dihydrolipoyllysine-residue acetyltransferase] S-acetyldihydrolipoyllysine => Acetyl-CoA + Enzyme N6-(dihydrolipoyl)lysine. Acetyl-CoA + Enzyme N6-(dihydrolipoyl)lysine <=> CoA + [Dihydrolipoyllysine-residue acetyltransferase] S-acetyldihydrolipoyllysine (R02569, EC 2.3.1.12). Catalysed by pyruvate dehydrogenase E2 component (dihydrolipoyllysine-residue acetyltransferase): aceF (STY0176).
  Alternative to steps 1-3: Pyruvate => Acetyl-CoA. Pyruvate + CoA + NAD+ <=> Acetyl-CoA + CO2 + NADH + H+ (R00209, EC 1.2.1.104). Catalysed by pyruvate dehydrogenase E1 component: aceE; dihydrolipoyl dehydrogenase: lpdA; pyruvate dehydrogenase E2 component (dihydrolipoyllysine-residue acetyltransferase): aceF. Alternatively: 2 Reduced ferredoxin + Acetyl-CoA + CO2 + 2 H+ <=> 2 Oxidized ferredoxin + Pyruvate + CoA (R01196, EC 1.2.7.1). Catalysed by pyruvate-ferredoxin/flavodoxin oxidoreductase: STY1419. Alternatively: Pyruvate + CoA + Oxidized flavodoxin <=> Acetyl-CoA + CO2 + Reduced flavodoxin (R10866, EC 1.2.8.1). Catalysed by pyruvate-ferredoxin/flavodoxin oxidoreductase: STY1419.
4) Enzyme N6-(dihydrolipoyl)lysine => Enzyme N6-(lipoyl)lysine. Reaction R07618 (lpdA), as in step 6 of module M00009.

[Cysteine biosynthesis, serine => cysteine (module M00021, complete in this genome)]
1) L-Serine => O-Acetyl-L-serine. L-Serine + Acetyl-CoA <=> O-Acetyl-L-serine + CoA (R00586, EC 2.3.1.30). Catalysed by serine O-acetyltransferase: cysE (STY4096).
2) O-Acetyl-L-serine + Hydrogen sulfide => L-Cysteine. O-Acetyl-L-serine + Hydrogen sulfide <=> L-Cysteine + Acetate (R00897, EC 2.5.1.47). Catalysed by cysteine synthase: STY0501, cysK (STY2666).

[Phosphate acetyltransferase-acetate kinase pathway, acetyl-CoA => acetate (module M00579, complete in this genome)]
1) Acetyl-CoA <=> Acetyl phosphate. Acetyl-CoA + Orthophosphate <=> CoA + Acetyl phosphate (R00230, EC 2.3.1.8). Catalysed by phosphate acetyltransferase: pta (STY2568).
2) Acetyl phosphate <=> Acetate. ATP + Acetate <=> ADP + Acetyl phosphate (R00315, EC 2.7.2.1). Catalysed by acetate kinase: ackA (STY2567).

[Reductive pentose phosphate cycle (Calvin cycle) (module M00165, partly present)]
1) CO2 + D-Ribulose 1,5-bisphosphate => 3-Phospho-D-glycerate. Reaction R00024. No gene is listed for this step.
2) 3-Phospho-D-glycerate <=> 3-Phospho-D-glyceroyl phosphate. Reaction R01512 (pgk), as in step 7 of module M00001.
3) 3-Phospho-D-glyceroyl phosphate <=> D-Glyceraldehyde 3-phosphate. Reaction R01061 (gapA), as in step 6 of module M00001.
4) D-Glyceraldehyde 3-phosphate <=> Glycerone phosphate. Reaction R01015 (tpiA), as in step 5 of module M00001.
5) D-Glyceraldehyde 3-phosphate + Glycerone phosphate <=> D-Fructose 1,6-bisphosphate. Reaction R01068 (fba, fbaB), as in step 4 of module M00001.
6) D-Fructose 1,6-bisphosphate => D-Fructose 6-phosphate. D-Fructose 1,6-bisphosphate + H2O <=> D-Fructose 6-phosphate + Orthophosphate (R00762, EC 3.1.3.11). Catalysed by fructose-1,6-bisphosphatase II: glpX (STY3785); fructose-1,6-bisphosphatase I: fbp (STY4774).
7) D-Fructose 6-phosphate + D-Glyceraldehyde 3-phosphate <=> D-Erythrose 4-phosphate + D-Xylulose 5-phosphate. Reaction R01067 (STY2570, STY2571, tktB, tktA), as in step 8 of module M00004.
8) D-Erythrose 4-phosphate + Glycerone phosphate => Sedoheptulose 1,7-bisphosphate. Sedoheptulose 1,7-bisphosphate <=> Glycerone phosphate + D-Erythrose 4-phosphate (R01829, EC 4.1.2.13). Catalysed by fructose-bisphosphate aldolase, class II: fba; fructose-bisphosphate aldolase, class I: fbaB.
9) From the product of step 7: D-Erythrose 4-phosphate + D-Fructose 6-phosphate <=> Sedoheptulose 7-phosphate + D-Glyceraldehyde 3-phosphate. Reaction R08575 (talB, talA), as in step 7 of module M00004.
10) From the product of step 8: Sedoheptulose 1,7-bisphosphate => Sedoheptulose 7-phosphate. Reaction R01845. No gene is listed for this step.
11) Sedoheptulose 7-phosphate + D-Glyceraldehyde 3-phosphate <=> D-Ribose 5-phosphate + D-Xylulose 5-phosphate. Reaction R01641 (STY2570, STY2571, tktB, tktA), as in step 6 of module M00004.
12) D-Ribose 5-phosphate <=> D-Ribulose 5-phosphate. Reaction R01056 (rpiA), as in step 5 of module M00004.
13) From the product of step 11: D-Xylulose 5-phosphate <=> D-Ribulose 5-phosphate. Reaction R01529 (STY3790, rpe), as in step 4 of module M00004.
14) D-Ribulose 5-phosphate => D-Ribulose 1,5-bisphosphate. Reaction R01523. No gene is listed for this step.

[Reductive citrate cycle (Arnon-Buchanan cycle) (module M00173, partly present)]
1) Acetyl-CoA <=> Pyruvate. Reaction R01196 (STY1419), as in the alternative to steps 1-3 of module M00307. Alternatively: Reaction R10866 (STY1419), as in the alternative to steps 1-3 of module M00307.
2) Pyruvate => Phosphoenolpyruvate. ATP + Pyruvate + H2O <=> AMP + Phosphoenolpyruvate + Orthophosphate (R00199, EC 2.7.9.2). Catalysed by pyruvate, water dikinase: ppsA (STY1761).
3) Phosphoenolpyruvate => Oxaloacetate. Orthophosphate + Oxaloacetate <=> H2O + Phosphoenolpyruvate + CO2 (R00345, EC 4.1.1.31). Catalysed by phosphoenolpyruvate carboxylase: ppc (STY3754).
4) Oxaloacetate <=> (S)-Malate. Reaction R00342 (mdh), as in step 10 of module M00009.
5) (S)-Malate <=> Fumarate. Reaction R01082 (fumA, fumB, fumC), as in step 9 of module M00009.
6) Fumarate <=> Succinate. Reaction R02164 (sdhA, sdhB, sdhC, sdhD, frdA, frdB, frdC, frdD), as in step 8 of module M00009.
7) Succinate <=> Succinyl-CoA. Reaction R00405 (sucD, sucC), as in step 7 of module M00009.
8) Succinyl-CoA <=> 2-Oxoglutarate. Reaction R01197. No gene is listed for this step.
9) 2-Oxoglutarate <=> Isocitrate. Reaction R00267 (icdA), as in step 3 of module M00009.
10) Isocitrate => cis-Aconitate. Reaction R01900 (acnA, acnB), as in step 2 of module M00009.
11) cis-Aconitate => Citrate. Reaction R01325 (acnA, acnB), as in step 2 of module M00009.
12) Citrate => (3S)-Citryl-CoA. Reaction R01322. No gene is listed for this step.
13) (3S)-Citryl-CoA => Oxaloacetate + Acetyl-CoA. Reaction R00354. No gene is listed for this step.

[Further reactions]
  Acetyl-CoA => Malonyl-CoA. ATP + Acetyl-CoA + HCO3- <=> ADP + Orthophosphate + Malonyl-CoA (R00742, EC 6.4.1.2). Catalysed by acetyl-CoA carboxylase, biotin carboxylase subunit: accC (STY3560); acetyl-CoA carboxylase carboxyl transferase subunit alpha: accA (STY0255); acetyl-CoA carboxylase carboxyl transferase subunit beta: accD (STY2597); acetyl-CoA carboxylase biotin carboxyl carrier protein: accB (STY3559).
  3-Hydroxypropionyl-CoA => Propenoyl-CoA. 3-Hydroxypropionyl-CoA <=> Propenoyl-CoA + H2O (R03045, EC 4.2.1.17). Catalysed by 3-hydroxyacyl-CoA dehydrogenase / enoyl-CoA hydratase / 3-hydroxybutyryl-CoA epimerase: STY2620; 3-hydroxyacyl-CoA dehydrogenase / enoyl-CoA hydratase / 3-hydroxybutyryl-CoA epimerase / enoyl-CoA isomerase: fadB (STY3577).
  Crotonoyl-CoA <=> (S)-3-Hydroxybutanoyl-CoA. (S)-3-Hydroxybutanoyl-CoA <=> Crotonoyl-CoA + H2O (R03026, EC 4.2.1.17). Catalysed by 3-hydroxyacyl-CoA dehydrogenase / enoyl-CoA hydratase / 3-hydroxybutyryl-CoA epimerase: STY2620; 3-hydroxyacyl-CoA dehydrogenase / enoyl-CoA hydratase / 3-hydroxybutyryl-CoA epimerase / enoyl-CoA isomerase: fadB.
  (S)-3-Hydroxybutanoyl-CoA <=> Acetoacetyl-CoA. (S)-3-Hydroxybutanoyl-CoA + NAD+ <=> Acetoacetyl-CoA + NADH + H+ (R01975, EC 1.1.1.35). Catalysed by 3-hydroxyacyl-CoA dehydrogenase / enoyl-CoA hydratase / 3-hydroxybutyryl-CoA epimerase: STY2620; 3-hydroxyacyl-CoA dehydrogenase / enoyl-CoA hydratase / 3-hydroxybutyryl-CoA epimerase / enoyl-CoA isomerase: fadB.
  Acetoacetyl-CoA <=> Acetyl-CoA. 2 Acetyl-CoA <=> CoA + Acetoacetyl-CoA (R00238, EC 2.3.1.9). Catalysed by acetyl-CoA C-acetyltransferase: yqeF (STY3164).
  Hydrogen peroxide => Oxygen. 2 Hydrogen peroxide <=> Oxygen + 2 H2O (R00009, EC 1.11.1.6). Catalysed by catalase: katE (STY1793).
  Glycine => L-Serine. 5,10-Methylenetetrahydrofolate + Glycine + H2O <=> Tetrahydrofolate + L-Serine (R00945, EC 2.1.2.1). Catalysed by glycine hydroxymethyltransferase: glyA (STY2802), STY3764.
  (S)-Malate <=> Pyruvate. (S)-Malate + NAD+ <=> Pyruvate + CO2 + NADH + H+ (R00214, EC 1.1.1.38). Catalysed by malate dehydrogenase (oxaloacetate-decarboxylating): sfcA (STY1494).
  Acetate => Acetyl-CoA. ATP + Acetate + CoA <=> AMP + Diphosphate + Acetyl-CoA (R00235, EC 6.2.1.1). Catalysed by acetyl-CoA synthetase: acs (STY4473).
  CO2 => Formate. CO2 + Hydrogen <=> Formate (R12754, EC 1.17.98.5). Catalysed by formate dehydrogenase (hydrogenase) / hydrogen-dependent carbon dioxide reductase: fdhF (STY4484).
  10-Formyltetrahydrofolate => 5,10-Methenyltetrahydrofolate. 5,10-Methenyltetrahydrofolate + H2O <=> 10-Formyltetrahydrofolate + H+ (R01655, EC 3.5.4.9). Catalysed by methylenetetrahydrofolate dehydrogenase (NADP+) / methenyltetrahydrofolate cyclohydrolase: folD (STY0588).
  5,10-Methenyltetrahydrofolate => 5,10-Methylenetetrahydrofolate. 5,10-Methylenetetrahydrofolate + NADP+ <=> 5,10-Methenyltetrahydrofolate + NADPH (R01220, EC 1.5.1.5). Catalysed by methylenetetrahydrofolate dehydrogenase (NADP+) / methenyltetrahydrofolate cyclohydrolase: folD.
  5,10-Methylenetetrahydrofolate => 5-Methyltetrahydrofolate. 5-Methyltetrahydrofolate + NAD+ <=> 5,10-Methylenetetrahydrofolate + NADH + H+ (R07168, EC 1.5.1.54). Catalysed by methylenetetrahydrofolate reductase (NADH): metF (STY3761).
  2-Dehydro-3-deoxy-D-gluconate => 2-Dehydro-3-deoxy-6-phospho-D-gluconate. ATP + 2-Dehydro-3-deoxy-D-gluconate <=> ADP + 2-Dehydro-3-deoxy-6-phospho-D-gluconate (R01541, EC 2.7.1.45). Catalysed by 2-dehydro-3-deoxygluconokinase: kdgK (STY4191).
  Oxaloacetate => Phosphoenolpyruvate. ATP + Oxaloacetate <=> ADP + Phosphoenolpyruvate + CO2 (R00341, EC 4.1.1.49). Catalysed by phosphoenolpyruvate carboxykinase (ATP): pckA (STY4296).
  (S)-Malate <=> Pyruvate + CO2. (S)-Malate + NADP+ <=> Pyruvate + CO2 + NADPH + H+ (R00216, EC 1.1.1.40). Catalysed by malate dehydrogenase (oxaloacetate-decarboxylating)(NADP+): maeB (STY2709).
  D-Ribose 5-phosphate <=> 5-Phospho-alpha-D-ribose 1-diphosphate. ATP + D-Ribose 5-phosphate <=> AMP + 5-Phospho-alpha-D-ribose 1-diphosphate (R01049, EC 2.7.6.1). Catalysed by ribose-phosphate pyrophosphokinase: prsA (STY1906).
  2-Oxoglutarate <=> L-Glutamate. L-Glutamate + NADP+ + H2O <=> 2-Oxoglutarate + Ammonia + NADPH + H+ (R00248, EC 1.4.1.3). Catalysed by glutamate dehydrogenase (NAD(P)+): gdhA (STY1922).
  Succinate semialdehyde <=> 4-Hydroxybutanoic acid. 4-Hydroxybutanoic acid + NAD+ <=> Succinate semialdehyde + NADH + H+ (R01644, EC 1.1.1.61). Catalysed by 4-hydroxybutyrate dehydrogenase / sulfolactaldehyde 3-reductase: yihU (STY3855).
  2-Oxoglutarate => Succinyl-CoA. 2-Oxoglutarate + CoA + NAD+ <=> Succinyl-CoA + CO2 + NADH + H+ (R08549, EC 1.2.1.105). Catalysed by 2-oxoglutarate dehydrogenase E1 component: sucA; dihydrolipoyl dehydrogenase: lpdA; 2-oxoglutarate dehydrogenase E2 component (dihydrolipoamide succinyltransferase): sucB.
  alpha-D-Glucose 6-phosphate <=> beta-D-Fructose 6-phosphate (R02740, EC 5.3.1.9). Catalysed by glucose-6-phosphate isomerase: pgi.
  L-Serine => Ammonia + Pyruvate. L-Serine <=> Pyruvate + Ammonia (R00220, EC 4.3.1.17, 4.3.1.19). Catalysed by L-serine dehydratase: sdaA (STY1956), sdaC (STY2430), sdaB (STY3110), tdcG (STY3422); threonine dehydratase: tdcB (STY3427), ilvA (STY3652).
  Ammonia => Carbamoyl phosphate. ATP + Ammonia + HCO3- <=> ADP + Carbamoyl phosphate + H2O (R00150, EC 2.7.2.2). Catalysed by carbamate kinase: arcC (STY0580), STY4804.
  Formate => CO2. Formate + NAD+ <=> H+ + CO2 + NADH (R00519, EC 1.17.1.9). Catalysed by formate dehydrogenase major subunit: fdoG (STY3839); formate dehydrogenase iron-sulfur subunit: fdoH (STY3841); formate dehydrogenase subunit gamma: fdoI (STY3842).
  D-Gluconic acid => 6-Phospho-D-gluconate. ATP + D-Gluconic acid <=> ADP + 6-Phospho-D-gluconate (R01737, EC 2.7.1.12). Catalysed by gluconokinase: gntK (STY4269).
  Formaldehyde => Formate. S-Formylglutathione + H2O <=> Formate + Glutathione (R00527, EC 3.1.2.12). Catalysed by S-formylglutathione hydrolase: yeiG (STY2428).

[Modules complete in this genome]
  Serine biosynthesis, glycerate-3P => serine (M00020)
  Cysteine biosynthesis, serine => cysteine (M00021)
  Citrate cycle, first carbon oxidation, oxaloacetate => 2-oxoglutarate (M00010)
  Citrate cycle, second carbon oxidation, 2-oxoglutarate => oxaloacetate (M00011)
  Glyoxylate cycle (M00012)
  Glycolysis, core module involving three-carbon compounds (M00002)
  Pentose phosphate pathway (Pentose phosphate cycle) (M00004)
  PRPP biosynthesis, ribose-5P => PRPP (M00005)
  Pentose phosphate pathway, oxidative phase, glucose-6P => ribulose-5P (M00006)
  Glycolysis (Embden-Meyerhof pathway), glucose => pyruvate (M00001)
  Pentose phosphate pathway, non-oxidative phase, fructose-6P => ribose-5P (M00007)
  Entner-Doudoroff pathway, glucose-6P => glyceraldehyde-3P + pyruvate (M00008)
  Citrate cycle (TCA cycle, Krebs cycle) (M00009)
  Glycine cleavage system (M00621)
  Phosphate acetyltransferase-acetate kinase pathway, acetyl-CoA => acetate (M00579)
  CAM (Crassulacean acid metabolism), dark (M00168)
  Pyruvate oxidation, pyruvate => acetyl-CoA (M00307)
  Methylcitrate cycle (M00982)
